Methionine and cysteine metabolism in Parageobacillus toebii
Subsystem of Parageobacillus_toebii_MAG_03_testmultiplegenomes (TheMEMOLab/SalmonMicrobialGenomeAtlas_SMGA), a genome-scale metabolic model of Parageobacillus toebii. It holds 30 reactions and 38 genes.

reaction | equation | compartment | EC | gene rule | PMID
O-Acetyl-L-homoserine acetate-lyase | O-Acetyl-L-homoserine + Reduced thioredoxin + thiosulfate(2-) <=> Acetate + H+ + L-homocysteine + Sulfite + Oxidized thioredoxin | cytosol | - | Parageobacillus_toebii_MAG_03__testmultiplegenomes.RAST.CDS.277 or Parageobacillus_toebii_MAG_03__testmultiplegenomes.RAST.CDS.2603 or Parageobacillus_toebii_MAG_03__testmultiplegenomes.RAST.CDS.411 | -
cysteine synthase (Thiosulfate) | O-Acetyl-L-serine + Reduced thioredoxin + thiosulfate(2-) <=> Acetate + L-cysteine + H+ + Sulfite + Oxidized thioredoxin | cytosol | - | Parageobacillus_toebii_MAG_03__testmultiplegenomes.RAST.CDS.2247 or Parageobacillus_toebii_MAG_03__testmultiplegenomes.RAST.CDS.300 | -
Cysteine Desulfhydrase | L-cysteine + H2O => Hydrogen sulfide + Ammonium + Pyruvate | cytosol | 4.4.1.1, 4.4.1.28, 4.4.1.8 | Parageobacillus_toebii_MAG_03__testmultiplegenomes.RAST.CDS.208 or Parageobacillus_toebii_MAG_03__testmultiplegenomes.RAST.CDS.1552 | -
O-acetylhomoserine (thiol)-lyase | O-Acetyl-L-homoserine + Hydrogen sulfide => Acetate + H+ + L-homocysteine | cytosol | 2.5.1.49 | Parageobacillus_toebii_MAG_03__testmultiplegenomes.RAST.CDS.277 or Parageobacillus_toebii_MAG_03__testmultiplegenomes.RAST.CDS.411 or Parageobacillus_toebii_MAG_03__testmultiplegenomes.RAST.CDS.2603 | -
Adenosylhomocysteinase | S-Adenosyl-L-homocysteine + H2O <=> Adenosine + L-homocysteine | cytosol | - | - | -
Cystathionine Beta-Synthase | L-homocysteine + L-serine => L-cystathionine + H2O | cytosol | 4.2.1.22 | Parageobacillus_toebii_MAG_03__testmultiplegenomes.RAST.CDS.1553 | -
Cystathionine G-Lyase | L-cystathionine + H2O => 2-Oxobutanoate + L-cysteine + Ammonium | cytosol | 4.4.1.1 | Parageobacillus_toebii_MAG_03__testmultiplegenomes.RAST.CDS.1552 or Parageobacillus_toebii_MAG_03__testmultiplegenomes.RAST.CDS.208 | -
Cysteine Transaminase | 2-Oxoglutarate + L-cysteine <=> L-glutamate + 3-mercaptopyruvate | cytosol | 2.6.1.1, 2.6.1.3 | Parageobacillus_toebii_MAG_03__testmultiplegenomes.RAST.CDS.1287 | -
2-keto-4-methylthiobutyrate transamination | 2-keto-4-methylthiobutyrate + L-glutamate => 2-Oxoglutarate + L-methionine | cytosol | 2.6.1.5, 2.6.1.57 | Parageobacillus_toebii_MAG_03__testmultiplegenomes.RAST.CDS.326 | -
Methionine Adenosyltransferase | ATP + H2O + L-methionine => S-Adenosyl-L-methionine + phosphate + Diphosphate | cytosol | 2.5.1.6 | Parageobacillus_toebii_MAG_03__testmultiplegenomes.RAST.CDS.1625 or Parageobacillus_toebii_MAG_03__testmultiplegenomes.RAST.CDS.1533 or Parageobacillus_toebii_MAG_03__testmultiplegenomes.RAST.CDS.1626 | -
Methyltransferase | 5 Methyltetrahydropteroyltri L glutamate + S-Adenosyl-L-homocysteine + H+ <=> S-Adenosyl-L-methionine + Tetrahydropteroyltri L glutamate | cytosol | - | Parageobacillus_toebii_MAG_03__testmultiplegenomes.RAST.CDS.1260 | -
S-Adenosyl-L-methionine DNA cytosine-5--methyltransferase | S-Adenosyl-L-methionine + DNA cytosine => S-Adenosyl-L-homocysteine + DNA 5-methylcytosine + H+ | cytosol | - | Parageobacillus_toebii_MAG_03__testmultiplegenomes.RAST.CDS.1555 | -
S-adenosylhomocysteine nucleosidase reversible | S-Adenosyl-L-homocysteine + H2O <=> Adenine + S-Ribosyl-L-homocysteine | cytosol | 3.2.2.9 | Parageobacillus_toebii_MAG_03__testmultiplegenomes.RAST.CDS.1554 | -
methionine g lyase | H2O + L-methionine => 2-Oxobutanoate + Methanethiol + Ammonium | cytosol | 4.4.1.11 | Parageobacillus_toebii_MAG_03__testmultiplegenomes.RAST.CDS.2869 | -
L-methionine-S-oxide reductase, reversible | L-Methionine Sulfoxide + Reduced thioredoxin <=> H2O + L-methionine + Oxidized thioredoxin | cytosol | - | Parageobacillus_toebii_MAG_03__testmultiplegenomes.RAST.CDS.953 or Parageobacillus_toebii_MAG_03__testmultiplegenomes.RAST.CDS.1173 | -
5-MethyltetrahydrofolateL-homocysteine S-methyltransferase | 5-Methyltetrahydrofolate + L-homocysteine <=> H+ + L-methionine + 5,6,7,8-Tetrahydrofolate | cytosol | - | Parageobacillus_toebii_MAG_03__testmultiplegenomes.RAST.CDS.1247 | -
O-Acetyl-L-homoserine succinate-lyase (adding cysteine) | O-Acetyl-L-homoserine + L-cysteine => Acetate + L-cystathionine + H+ | cytosol | 2.5.1.48 | Parageobacillus_toebii_MAG_03__testmultiplegenomes.RAST.CDS.277 or Parageobacillus_toebii_MAG_03__testmultiplegenomes.RAST.CDS.411 | -
cystathionine b-lyase | L-cystathionine + H2O => L-homocysteine + Ammonium + Pyruvate | cytosol | 4.4.1.8 | Parageobacillus_toebii_MAG_03__testmultiplegenomes.RAST.CDS.268 or Parageobacillus_toebii_MAG_03__testmultiplegenomes.RAST.CDS.276 or Parageobacillus_toebii_MAG_03__testmultiplegenomes.RAST.CDS.275 | -
5 methyltetrahydropteroyltriglutamate homocysteine S methyltransferase | 5 Methyltetrahydropteroyltri L glutamate + L-homocysteine => L-methionine + Tetrahydropteroyltri L glutamate | cytosol | - | Parageobacillus_toebii_MAG_03__testmultiplegenomes.RAST.CDS.1260 | -
O-succinylhomoserine lyase (L-cysteine) | L-cysteine + O-Succinyl-L-homoserine => L-cystathionine + H+ + Succinate | cytosol | 2.5.1.48 | (Parageobacillus_toebii_MAG_03__testmultiplegenomes.RAST.CDS.411 or Parageobacillus_toebii_MAG_03__testmultiplegenomes.RAST.CDS.277) or Parageobacillus_toebii_MAG_03__testmultiplegenomes.RAST.CDS.2603 | -
cysteine synthase | O-Acetyl-L-serine + Hydrogen sulfide => Acetate + L-cysteine + H+ | cytosol | 2.5.1.47, 2.5.1.65 | Parageobacillus_toebii_MAG_03__testmultiplegenomes.RAST.CDS.2247 or Parageobacillus_toebii_MAG_03__testmultiplegenomes.RAST.CDS.300 | -
O-succinylhomoserine lyase (H2S), irreversible | Hydrogen sulfide + O-Succinyl-L-homoserine => H+ + L-homocysteine + Succinate | cytosol | 2.5.1.-, 2.5.1.48 | (Parageobacillus_toebii_MAG_03__testmultiplegenomes.RAST.CDS.277 or Parageobacillus_toebii_MAG_03__testmultiplegenomes.RAST.CDS.411) or Parageobacillus_toebii_MAG_03__testmultiplegenomes.RAST.CDS.2603 | -
2-Hydroxy-3-keto-5-methylthiopentenyl-1-phosphate isomerase | 2-Hydroxy-3-keto-5-methylthiopentenyl-1-phosphate => 2,3-diketo-5-methylthio-1-phosphopentane | cytosol | - | Parageobacillus_toebii_MAG_03__testmultiplegenomes.RAST.CDS.325 | -
Acireductone Synthase (Homo Sapiens) | 2,3-diketo-5-methylthio-1-phosphopentane + H2O => 1,2-Dihydroxy-5-(Methylthio)Pent-1-En-3-One + H+ + phosphate | cytosol | - | Parageobacillus_toebii_MAG_03__testmultiplegenomes.RAST.CDS.324 | -
Acireductone Dixoygenase 1 (Homo Sapiens) | 1,2-Dihydroxy-5-(Methylthio)Pent-1-En-3-One + O2 => 2-keto-4-methylthiobutyrate + Formate + H+ | cytosol | - | Parageobacillus_toebii_MAG_03__testmultiplegenomes.RAST.CDS.322 | -
homoserine O-succinyltransferase | L-homoserine + Succinyl-CoA => CoA + O-Succinyl-L-homoserine | cytosol | 2.3.1.46 | Parageobacillus_toebii_MAG_03__testmultiplegenomes.RAST.CDS.1461 | -
O-succinylhomoserine lyase (elimination) | H2O + O-Succinyl-L-homoserine => 2-Oxobutanoate + H+ + Ammonium + Succinate | cytosol | - | Parageobacillus_toebii_MAG_03__testmultiplegenomes.RAST.CDS.277 or Parageobacillus_toebii_MAG_03__testmultiplegenomes.RAST.CDS.411 | -
RE3009C | Phosphoadenosine phosphosulfate + Reduced thioredoxin => 2 H+ + adenosine 3,5-bismonophosphate(4-) + Sulfite + Oxidized thioredoxin | cytosol | - | Parageobacillus_toebii_MAG_03__testmultiplegenomes.RAST.CDS.221 or (Parageobacillus_toebii_MAG_03__testmultiplegenomes.RAST.CDS.2047 or Parageobacillus_toebii_MAG_03__testmultiplegenomes.RAST.CDS.2601 or Parageobacillus_toebii_MAG_03__testmultiplegenomes.RAST.CDS.1180 or Parageobacillus_toebii_MAG_03__testmultiplegenomes.RAST.CDS.1960) | -
Serine acetyltransferase (EC 2.3.1.30) | Acetyl-CoA + L-serine => O-Acetyl-L-serine + CoA | cytosol | - | Parageobacillus_toebii_MAG_03__testmultiplegenomes.RAST.CDS.1339 or Parageobacillus_toebii_MAG_03__testmultiplegenomes.RAST.CDS.611 | -
L-Serine Ammonia-Lyase Ec:4.3.1.17 | L-serine => Ammonium + Pyruvate | cytosol | - | (Parageobacillus_toebii_MAG_03__testmultiplegenomes.RAST.CDS.2703 and Parageobacillus_toebii_MAG_03__testmultiplegenomes.RAST.CDS.2704) or Parageobacillus_toebii_MAG_03__testmultiplegenomes.RAST.CDS.2504 or Parageobacillus_toebii_MAG_03__testmultiplegenomes.RAST.CDS.1726 | -